Biosynthesis of secondary metabolites - Trichinella spiralis (part 1 of 2)
KEGG pathway tsp01110
Organism: Trichinella spiralis (Eukaryotes > Animals > other Ecdysozoa > Nematodes)
Genes are placed on KEGG's reference pathway by orthology. The organism may not use every step.
Class: Pathway map

## C5 isoprenoid biosynthesis, mevalonate pathway (module M00095, partly present)
Step 1: Acetyl-CoA <=> Acetoacetyl-CoA. 2 Acetyl-CoA <=> CoA + Acetoacetyl-CoA (R00238, EC 2.3.1.16, 2.3.1.9). Catalysed by acetyl-CoA C-acetyltransferase: Tsp_06165, Tsp_14531; acetyl-CoA acyltransferase: Tsp_08803.
Step 2: Acetoacetyl-CoA + Acetyl-CoA <=> (S)-3-Hydroxy-3-methylglutaryl-CoA. (S)-3-Hydroxy-3-methylglutaryl-CoA + CoA <=> Acetyl-CoA + H2O + Acetoacetyl-CoA (R01978, EC 2.3.3.10). Catalysed by hydroxymethylglutaryl-CoA synthase: Tsp_01940.
Step 3: (S)-3-Hydroxy-3-methylglutaryl-CoA <=> (R)-Mevalonate. (R)-Mevalonate + CoA + 2 NADP+ <=> (S)-3-Hydroxy-3-methylglutaryl-CoA + 2 NADPH + 2 H+ (R02082, EC 1.1.1.34). Catalysed by hydroxymethylglutaryl-CoA reductase (NADPH): Tsp_10921.
Step 4: (R)-Mevalonate <=> (R)-5-Phosphomevalonate. Reaction R02245. No gene is listed for this step.
Step 5: (R)-5-Phosphomevalonate <=> (R)-5-Diphosphomevalonate. ATP + (R)-5-Phosphomevalonate <=> ADP + (R)-5-Diphosphomevalonate (R03245, EC 2.7.4.2). Catalysed by phosphomevalonate kinase: Tsp_06629.
Step 6: (R)-5-Diphosphomevalonate <=> Isopentenyl diphosphate. ATP + (R)-5-Diphosphomevalonate <=> ADP + Orthophosphate + Isopentenyl diphosphate + CO2 (R01121, EC 4.1.1.33). Catalysed by diphosphomevalonate decarboxylase: Tsp_11372.
Step 7: Isopentenyl diphosphate <=> Dimethylallyl diphosphate. Reaction R01123. No gene is listed for this step.

## Glyoxylate cycle (module M00012, partly present)
Step 1: Acetyl-CoA + Oxaloacetate <=> Citrate. Citrate + CoA <=> Acetyl-CoA + H2O + Oxaloacetate (R00351, EC 2.3.3.1). Catalysed by citrate synthase: Tsp_04483.
Step 2: Citrate <=> cis-Aconitate. Citrate <=> cis-Aconitate + H2O (R01325, EC 4.2.1.3). Catalysed by aconitate hydratase: Tsp_00252.
Step 3: cis-Aconitate <=> Isocitrate. Isocitrate <=> cis-Aconitate + H2O (R01900, EC 4.2.1.3). Catalysed by aconitate hydratase: Tsp_00252.
Step 4: Isocitrate <=> Glyoxylate. Reaction R00479. No gene is listed for this step.
Step 5: Acetyl-CoA + Glyoxylate => (S)-Malate. Reaction R00472 or R00473 then R10612. No gene is listed for this step.
Step 6: (S)-Malate <=> Oxaloacetate. (S)-Malate + NAD+ <=> Oxaloacetate + NADH + H+ (R00342, EC 1.1.1.37). Catalysed by malate dehydrogenase: Tsp_08379.

## Further reactions
4-Coumarate <=> p-Coumaroyl-CoA. ATP + 4-Coumarate + CoA <=> AMP + Diphosphate + p-Coumaroyl-CoA (R01616, EC 6.2.1.12). Catalysed by 4-coumarate--CoA ligase: Tsp_10497.
3-Methyl-2-oxobutanoic acid <=> L-Valine. L-Valine + 2-Oxoglutarate <=> 3-Methyl-2-oxobutanoic acid + L-Glutamate (R01214, EC 2.6.1.42). Catalysed by branched-chain amino acid aminotransferase: Tsp_00422.
(S)-3-Methyl-2-oxopentanoic acid <=> L-Isoleucine. L-Isoleucine + 2-Oxoglutarate <=> (S)-3-Methyl-2-oxopentanoic acid + L-Glutamate (R02199, EC 2.6.1.42). Catalysed by branched-chain amino acid aminotransferase: Tsp_00422.
L-Glutamate <=> L-Glutamyl-tRNA(Glu). tRNA(Glu) + L-Glutamate + ATP <=> L-Glutamyl-tRNA(Glu) + Diphosphate + AMP (R05578, EC 6.1.1.17). Catalysed by glutamyl-tRNA synthetase: Tsp_03721, Tsp_13091; bifunctional glutamyl/prolyl-tRNA synthetase: Tsp_09026.
2-Phosphoglycolate <=> Glycolate. 2-Phosphoglycolate + H2O <=> Glycolate + Orthophosphate (R01334, EC 3.1.3.18). Catalysed by phosphoglycolate phosphatase: Tsp_11085.
Hydrogen peroxide <=> Oxygen. 2 Hydrogen peroxide <=> Oxygen + 2 H2O (R00009, EC 1.11.1.6). Catalysed by catalase: Tsp_06937, Tsp_06941.
Glycine <=> L-Serine. 5,10-Methylenetetrahydrofolate + Glycine + H2O <=> Tetrahydrofolate + L-Serine (R00945, EC 2.1.2.1). Catalysed by glycine hydroxymethyltransferase: Tsp_01004.
Glycine <=> Ammonia. Glycine + Tetrahydrofolate + NAD+ <=> 5,10-Methylenetetrahydrofolate + Ammonia + CO2 + NADH + H+ (R01221, EC 1.4.1.27). Catalysed by glycine cleavage system P protein (glycine dehydrogenase): Tsp_08034; dihydrolipoyl dehydrogenase: Tsp_03154; glycine cleavage system T protein (aminomethyltransferase): Tsp_07632, Tsp_07633; glycine cleavage system H protein: Tsp_06049.
FMN <=> FAD. ATP + FMN <=> Diphosphate + FAD (R00161, EC 2.7.7.2). Catalysed by FAD synthetase: Tsp_03806.
4-Hydroxybenzoate + all-trans-Polyprenyl diphosphate <=> 4-Hydroxy-3-polyprenylbenzoate. all-trans-Polyprenyl diphosphate + 4-Hydroxybenzoate <=> 4-Hydroxy-3-polyprenylbenzoate + Diphosphate (R05000, EC 2.5.1.39). Catalysed by 4-hydroxybenzoate polyprenyltransferase: Tsp_00566.
5-Methoxy-2-methyl-3-(all-trans-polyprenyl)benzene-1,4-diol <=> 3-Demethylubiquinol. 5-Methoxy-2-methyl-3-(all-trans-polyprenyl)benzene-1,4-diol + Reduced acceptor + Oxygen <=> 3-Demethylubiquinol + Acceptor + H2O (R12067, EC 1.14.99.60). Catalysed by 3-demethoxyubiquinol 3-hydroxylase: Tsp_01363.
D-Fructose 6-phosphate <=> D-Mannose 6-phosphate. D-Mannose 6-phosphate <=> D-Fructose 6-phosphate (R00772, EC 5.3.1.8). Catalysed by mannose-6-phosphate isomerase: Tsp_04037.
D-Mannose 6-phosphate <=> D-Mannose 1-phosphate (R01818, EC 5.4.2.8). Catalysed by phosphomannomutase: Tsp_00480.
D-Mannose 1-phosphate <=> GDP-mannose. GTP + D-Mannose 1-phosphate <=> Diphosphate + GDP-mannose (R00885, EC 2.7.7.13). Catalysed by mannose-1-phosphate guanylyltransferase: Tsp_08522, Tsp_09734, Tsp_12498, Tsp_13343.
L-Methionine <=> S-Adenosyl-L-methionine. Orthophosphate + Diphosphate + S-Adenosyl-L-methionine <=> ATP + L-Methionine + H2O (R00177, EC 2.5.1.6). Catalysed by S-adenosylmethionine synthetase: Tsp_05882.
L-Tryptophan <=> Tryptamine. L-Tryptophan <=> Tryptamine + CO2 (R00685, EC 4.1.1.105, 4.1.1.28). Catalysed by aromatic-L-amino-acid/L-tryptophan decarboxylase: Tsp_00610.
Amylose <=> Starch (R02110, EC 2.4.1.18). Catalysed by 1,4-alpha-glucan branching enzyme: Tsp_10647.
Ammonia <=> L-Glutamine. ATP + L-Glutamate + Ammonia <=> ADP + Orthophosphate + L-Glutamine (R00253, EC 6.3.1.2). Catalysed by glutamine synthetase: Tsp_04186.
L-Arginine <=> CO2 + Ammonia. L-Arginine + 2 H2O <=> L-Ornithine + CO2 + 2 Ammonia (R13308, EC 3.5.3.27). Catalysed by arginine dihydrolase: Tsp_00259, Tsp_09445.
L-Aspartate <=> beta-Alanine. L-Aspartate <=> beta-Alanine + CO2 (R00489, EC 4.1.1.15). Catalysed by glutamate decarboxylase: Tsp_00016.
Phenylpyruvate <=> L-Phenylalanine. L-Phenylalanine + 2-Oxoglutarate <=> Phenylpyruvate + L-Glutamate (R00694, EC 2.6.1.1). Catalysed by aspartate aminotransferase, mitochondrial: Tsp_04835.
trans,trans-Farnesyl diphosphate <=> ditrans,polycis-Polyprenyl diphosphate. trans,trans-Farnesyl diphosphate + n Isopentenyl diphosphate <=> ditrans,polycis-Polyprenyl diphosphate + n Diphosphate (R05556, EC 2.5.1.87). Catalysed by ditrans,polycis-polyprenyl diphosphate synthase: Tsp_03385; dehydrodolichyl diphosphate syntase complex subunit NUS1: Tsp_08749.
trans,trans-Farnesyl diphosphate <=> all-trans-Decaprenyl diphosphate. trans,trans-Farnesyl diphosphate + 7 Isopentenyl diphosphate <=> all-trans-Decaprenyl diphosphate + 7 Diphosphate (R09249, EC 2.5.1.91). Catalysed by decaprenyl-diphosphate synthase subunit 1: Tsp_06452; decaprenyl-diphosphate synthase subunit 2: Tsp_08290.
trans,trans-Farnesyl diphosphate <=> S-Farnesyl protein. trans,trans-Farnesyl diphosphate + Protein-cysteine <=> S-Farnesyl protein + Diphosphate (R09844, EC 2.5.1.58). Catalysed by protein farnesyltransferase subunit beta: Tsp_08562, Tsp_12506a; protein farnesyltransferase/geranylgeranyltransferase type-1 subunit alpha: Tsp_01343.
S-Farnesyl protein <=> Protein C-terminal S-farnesyl-L-cysteine. S-Farnesyl protein + H2O <=> Protein C-terminal S-farnesyl-L-cysteine + Peptide (R09845, EC 3.4.24.84). Catalysed by STE24 endopeptidase: Tsp_03936; intramembrane prenyl-peptidase: Tsp_08637.
Protein C-terminal S-farnesyl-L-cysteine <=> Protein C-terminal S-farnesyl-L-cysteine methyl ester. S-Adenosyl-L-methionine + Protein C-terminal S-farnesyl-L-cysteine <=> S-Adenosyl-L-homocysteine + Protein C-terminal S-farnesyl-L-cysteine methyl ester (R04496, EC 2.1.1.100). Catalysed by protein-S-isoprenylcysteine O-methyltransferase: Tsp_01153.
Farnesylcysteine <=> 2-trans,6-trans-Farnesal. Farnesylcysteine + Oxygen + H2O <=> 2-trans,6-trans-Farnesal + L-Cysteine + Hydrogen peroxide (R09562, EC 1.8.3.5, 1.8.3.6). Catalysed by prenylcysteine oxidase / farnesylcysteine lyase: Tsp_01052.
Acyl-carrier protein + Malonyl-CoA <=> Malonyl-[acyl-carrier protein]. Malonyl-CoA + Acyl-carrier protein <=> CoA + Malonyl-[acyl-carrier protein] (R01626, EC 2.3.1.39). Catalysed by [acyl-carrier-protein] S-malonyltransferase: Tsp_02417.
Acetyl-CoA + Oxaloacetate <=> Citrate. ATP + Citrate + CoA <=> ADP + Orthophosphate + Acetyl-CoA + Oxaloacetate (R00352, EC 2.3.3.8). Catalysed by ATP citrate (pro-S)-lyase: Tsp_01728.
Acetyl-CoA <=> Malonyl-CoA. ATP + Acetyl-CoA + HCO3- <=> ADP + Orthophosphate + Malonyl-CoA (R00742, EC 6.4.1.2). Catalysed by acetyl-CoA carboxylase / biotin carboxylase 1: Tsp_05000.
Acetaldehyde <=> Acetate. Acetaldehyde + NAD+ + H2O <=> Acetate + NADH + H+ (R00710, EC 1.2.1.3). Catalysed by aldehyde dehydrogenase (NAD+): Tsp_06756, Tsp_07748.
Acetate <=> Acetyl-CoA. ATP + Acetate + CoA <=> AMP + Diphosphate + Acetyl-CoA (R00235, EC 6.2.1.1). Catalysed by acetyl-CoA synthetase: Tsp_00588.
Propanoyl-CoA + Acetyl-CoA <=> 2-Methylacetoacetyl-CoA. Propanoyl-CoA + Acetyl-CoA <=> CoA + 2-Methylacetoacetyl-CoA (R00927, EC 2.3.1.16). Catalysed by acetyl-CoA acyltransferase: Tsp_08803.
trans-Cinnamate <=> Cinnamoyl-CoA. ATP + trans-Cinnamate + CoA <=> AMP + Diphosphate + Cinnamoyl-CoA (R02255, EC 6.2.1.12). Catalysed by 4-coumarate--CoA ligase: Tsp_10497.
Very-long-chain acyl-CoA + Malonyl-CoA <=> Very-long-chain 3-oxoacyl-CoA. Very-long-chain acyl-CoA + Malonyl-CoA <=> Very-long-chain 3-oxoacyl-CoA + CO2 + CoA (R10825, EC 2.3.1.199). Catalysed by elongation of very long chain fatty acids protein 6: Tsp_02709, Tsp_06132.
Malonyl-CoA <=> Dodecanoyl-[acyl-carrier protein]. Malonyl-CoA + Acetyl-CoA <=> Dodecanoyl-[acyl-carrier protein] (R11671). Catalysed by [acyl-carrier-protein] S-malonyltransferase: Tsp_02417.
4-Hydroxybenzoate + all-trans-Nonaprenyl diphosphate <=> 3-Nonaprenyl-4-hydroxybenzoate. all-trans-Nonaprenyl diphosphate + 4-Hydroxybenzoate <=> Diphosphate + 3-Nonaprenyl-4-hydroxybenzoate (R07273, EC 2.5.1.39). Catalysed by 4-hydroxybenzoate polyprenyltransferase: Tsp_00566.
L-Aspartate <=> Oxaloacetate. L-Aspartate + 2-Oxoglutarate <=> Oxaloacetate + L-Glutamate (R00355, EC 2.6.1.1). Catalysed by aspartate aminotransferase, mitochondrial: Tsp_04835.
Pyruvate <=> Phosphoenolpyruvate. ATP + Pyruvate <=> ADP + Phosphoenolpyruvate (R00200, EC 2.7.1.40). Catalysed by pyruvate kinase: Tsp_08030.
Pyruvate <=> Acetyl-CoA. Pyruvate + CoA + NAD+ <=> Acetyl-CoA + CO2 + NADH + H+ (R00209, EC 1.2.1.104). Catalysed by pyruvate dehydrogenase E1 component subunit alpha: Tsp_08643, Tsp_08772; pyruvate dehydrogenase E1 component subunit beta: Tsp_03114; dihydrolipoyl dehydrogenase: Tsp_03154; pyruvate dehydrogenase E2 component (dihydrolipoyllysine-residue acetyltransferase): Tsp_08473.
Oxaloacetate <=> Phosphoenolpyruvate. GTP + Oxaloacetate <=> GDP + Phosphoenolpyruvate + CO2 (R00431, EC 4.1.1.32). Catalysed by phosphoenolpyruvate carboxykinase (GTP): Tsp_07989.
Oxaloacetate <=> Phosphoenolpyruvate. ITP + Oxaloacetate <=> IDP + Phosphoenolpyruvate + CO2 (R00726, EC 4.1.1.32). Catalysed by phosphoenolpyruvate carboxykinase (GTP): Tsp_07989.
Caffeate <=> Caffeoyl-CoA. ATP + Caffeate + CoA <=> AMP + Diphosphate + Caffeoyl-CoA (R01943, EC 6.2.1.12). Catalysed by 4-coumarate--CoA ligase: Tsp_10497.
Ferulate <=> Feruloyl-CoA. ATP + Ferulate + CoA <=> AMP + Diphosphate + Feruloyl-CoA (R02194, EC 6.2.1.12). Catalysed by 4-coumarate--CoA ligase: Tsp_10497.
Sinapate <=> Sinapoyl-CoA. ATP + Sinapate + CoA <=> AMP + Diphosphate + Sinapoyl-CoA (R02221, EC 6.2.1.12). Catalysed by 4-coumarate--CoA ligase: Tsp_10497.
5-Hydroxyferulic acid <=> 5-Hydroxyferuloyl-CoA. 5-Hydroxyferulic acid + CoA + ATP <=> 5-Hydroxyferuloyl-CoA + AMP + Diphosphate (R06583, EC 6.2.1.12). Catalysed by 4-coumarate--CoA ligase: Tsp_10497.
3,4-Dihydroxy-L-phenylalanine <=> Dopamine. 3,4-Dihydroxy-L-phenylalanine <=> Dopamine + CO2 (R02080, EC 4.1.1.28). Catalysed by aromatic-L-amino-acid/L-tryptophan decarboxylase: Tsp_00610.
L-Tyrosine <=> 3-(4-Hydroxyphenyl)pyruvate. L-Tyrosine + 2-Oxoglutarate <=> 3-(4-Hydroxyphenyl)pyruvate + L-Glutamate (R00734, EC 2.6.1.1). Catalysed by aspartate aminotransferase, mitochondrial: Tsp_04835.
L-Tyrosine <=> Tyramine. L-Tyrosine <=> Tyramine + CO2 (R00736, EC 4.1.1.28). Catalysed by aromatic-L-amino-acid/L-tryptophan decarboxylase: Tsp_00610.
L-Tyrosine <=> 3,4-Dihydroxy-L-phenylalanine. L-Tyrosine + Tetrahydrobiopterin + Oxygen <=> 3,4-Dihydroxy-L-phenylalanine + 4a-Hydroxytetrahydrobiopterin (R07212, EC 1.14.16.2). Catalysed by tyrosine 3-monooxygenase: Tsp_12013.
2-Oxoglutarate <=> Succinyl-CoA. 2-Oxoglutarate + CoA + NAD+ <=> Succinyl-CoA + CO2 + NADH + H+ (R08549, EC 1.2.1.105). Catalysed by 2-oxoglutarate dehydrogenase E1 component: Tsp_07708; dihydrolipoyl dehydrogenase: Tsp_03154; 2-oxoglutarate dehydrogenase E2 component (dihydrolipoamide succinyltransferase): Tsp_06701.
L-Glutamate <=> L-Glutamyl 5-phosphate. ATP + L-Glutamate <=> ADP + L-Glutamyl 5-phosphate (R00239, EC 2.7.2.11). Catalysed by delta-1-pyrroline-5-carboxylate synthetase: Tsp_08147.
Heme O <=> Heme A. Heme O + H2O + 2 Acceptor <=> Heme A + 2 Reduced acceptor (R07412, EC 1.17.99.9). Catalysed by heme a synthase: Tsp_08197.
3-Phospho-D-glycerate <=> 3-Phospho-D-glyceroyl phosphate. ATP + 3-Phospho-D-glycerate <=> ADP + 3-Phospho-D-glyceroyl phosphate (R01512, EC 2.7.2.3). Catalysed by phosphoglycerate kinase: Tsp_04645.
L-Serine <=> L-Cysteine. L-Serine + Hydrogen sulfide <=> L-Cysteine + H2O (R00891, EC 4.2.1.22). Catalysed by cystathionine beta-synthase: Tsp_00354, Tsp_13505.
L-Serine <=> L-Cystathionine. L-Serine + L-Homocysteine <=> L-Cystathionine + H2O (R01290, EC 4.2.1.22). Catalysed by cystathionine beta-synthase: Tsp_00354, Tsp_13505.
L-Cystathionine <=> L-Cysteine. L-Cystathionine + H2O <=> L-Cysteine + Ammonia + 2-Oxobutanoate (R01001, EC 4.4.1.1). Catalysed by cystathionine gamma-lyase: Tsp_06337.
L-Cystathionine <=> L-Homocysteine. L-Cystathionine + H2O <=> L-Homocysteine + Ammonia + Pyruvate (R01286, EC 4.4.1.13). Catalysed by kynurenine---oxoglutarate transaminase / cysteine-S-conjugate beta-lyase / glutamine---phenylpyruvate transaminase: Tsp_07645, Tsp_12549.
L-Homocysteine <=> L-Methionine. 5-Methyltetrahydrofolate + L-Homocysteine <=> Tetrahydrofolate + L-Methionine (R00946, EC 2.1.1.13). Catalysed by 5-methyltetrahydrofolate--homocysteine methyltransferase: Tsp_07638, Tsp_07640.
2-Oxo-5-methylthiopentanoic acid <=> Homomethionine. 2-Oxo-5-methylthiopentanoic acid + L-Amino acid <=> Homomethionine + 2-Oxo acid (R08622, EC 2.6.1.-). Catalysed by branched-chain amino acid aminotransferase: Tsp_00422.
L-Homocysteine <=> L-Methionine. S-Methyl-L-methionine + L-Homocysteine <=> 2 L-Methionine (R11063, EC 2.1.1.10). Catalysed by homocysteine S-methyltransferase: Tsp_04840.
D-Glycerate <=> 2-Phospho-D-glycerate. D-Glycerate + ATP <=> 2-Phospho-D-glycerate + ADP (R08572, EC 2.7.1.165). Catalysed by glycerate 2-kinase: Tsp_07787.
2-Phospho-D-glycerate <=> Phosphoenolpyruvate. 2-Phospho-D-glycerate <=> Phosphoenolpyruvate + H2O (R00658, EC 4.2.1.11). Catalysed by enolase 1/2/3: Tsp_09466.
2-Phospho-D-glycerate <=> 3-Phospho-D-glycerate (R01518, EC 5.4.2.12). Catalysed by 2,3-bisphosphoglycerate-independent phosphoglycerate mutase: Tsp_02466.
Ammonia <=> L-Glutamine. L-Glutamine + H2O <=> L-Glutamate + Ammonia (R00256, EC 3.5.1.2). Catalysed by glutaminase: Tsp_04399.
L-Proline <=> (S)-1-Pyrroline-5-carboxylate. L-Proline + NAD+ <=> (S)-1-Pyrroline-5-carboxylate + NADH + H+ (R01248, EC 1.5.1.2). Catalysed by pyrroline-5-carboxylate reductase: Tsp_03824.
L-Proline <=> (S)-1-Pyrroline-5-carboxylate. L-Proline + NADP+ <=> (S)-1-Pyrroline-5-carboxylate + NADPH + H+ (R01251, EC 1.5.1.2). Catalysed by pyrroline-5-carboxylate reductase: Tsp_03824.
L-Proline <=> (S)-1-Pyrroline-5-carboxylate. L-Proline + Quinone <=> (S)-1-Pyrroline-5-carboxylate + Hydroquinone (R01253, EC 1.5.5.2). Catalysed by proline dehydrogenase: Tsp_03356.
Links 1-Acylglycerol and Glycerol. 1-Acylglycerol + H2O <=> Glycerol + Fatty acid (R01351, EC 3.1.1.23). Catalysed by abhydrolase domain-containing protein 16A: Tsp_00942.
Links D-Glyceraldehyde and D-Glycerate. D-Glyceraldehyde + NAD+ + H2O <=> D-Glycerate + NADH + H+ (R01752, EC 1.2.1.3). Catalysed by aldehyde dehydrogenase (NAD+): Tsp_06756, Tsp_07748.
1,2-Diacyl-sn-glycerol <=> Phosphatidate. Phosphatidate + H2O <=> 1,2-Diacyl-sn-glycerol + Orthophosphate (R02239, EC 3.1.3.4). Catalysed by phospholipid phosphatase: Tsp_06576.
Phosphatidylethanolamine <=> Phosphatidate. Phosphatidylethanolamine + H2O <=> Ethanolamine + Phosphatidate (R02051, EC 3.1.4.4). Catalysed by phospholipase D1/2: Tsp_10708; phospholipase D3/4: Tsp_03137, Tsp_09561.
Phosphatidate <=> CDP-diacylglycerol. CTP + Phosphatidate <=> Diphosphate + CDP-diacylglycerol (R01799, EC 2.7.7.41). Catalysed by phosphatidate cytidylyltransferase: Tsp_07706, Tsp_12600.
Phosphatidylcholine <=> Phosphatidate. Phosphatidylcholine + H2O <=> Phosphatidate + Choline (R01310, EC 3.1.4.4). Catalysed by phospholipase D1/2: Tsp_10708; phospholipase D3/4: Tsp_03137, Tsp_09561.
Phosphatidate <=> 1-Acyl-sn-glycerol 3-phosphate. Phosphatidate + CoA <=> 1-Acyl-sn-glycerol 3-phosphate + Acyl-CoA (R02241, EC 2.3.1.51). Catalysed by lysophosphatidiate acyltransferase: Tsp_02943.
1,2-Diacyl-sn-glycerol <=> Phosphatidate. ATP + 1,2-Diacyl-sn-glycerol <=> ADP + Phosphatidate (R02240, EC 2.7.1.107). Catalysed by diacylglycerol kinase (ATP): Tsp_02164, Tsp_05257, Tsp_06948, Tsp_09894, Tsp_12989.
Links Triacylglycerol and 1,2-Diacyl-sn-glycerol. Triacylglycerol + CoA <=> 1,2-Diacyl-sn-glycerol + Acyl-CoA (R02251, EC 2.3.1.20). Catalysed by diacylglycerol O-acyltransferase 1: Tsp_02502.
Phosphatidylcholine <=> (9Z,12Z,15Z)-Octadecatrienoic acid. Phosphatidylcholine + H2O <=> 1-Acyl-sn-glycero-3-phosphocholine + (9Z,12Z,15Z)-Octadecatrienoic acid (R07859, EC 3.1.1.4). Catalysed by secretory phospholipase A2: Tsp_04416, Tsp_09737, Tsp_13099; calcium-independent phospholipase A2: Tsp_02795.
Phosphatidylethanolamine <=> 1,2-Diacyl-sn-glycerol. Phosphatidylethanolamine + H2O <=> 1,2-Diacyl-sn-glycerol + Ethanolamine phosphate (R02052, EC 3.1.4.62). Catalysed by sphingomyelin synthase / ceramide phosphoethanolamine synthase / phosphatidylethanolamine phospholipase C: Tsp_10987; ceramide phosphoethanolamine synthase / phosphatidylethanolamine phospholipase C: Tsp_02667.
Phosphatidylethanolamine <=> 1,2-Diacyl-sn-glycerol. CDP-ethanolamine + 1,2-Diacyl-sn-glycerol <=> CMP + Phosphatidylethanolamine (R02057, EC 2.7.8.1). Catalysed by choline/ethanolamine phosphotransferase: Tsp_04639.
ADP <=> ATP. ATP + NDP <=> ADP + Nucleoside triphosphate (R00331, EC 2.7.4.6). Catalysed by nucleoside-diphosphate kinase: Tsp_04458.
L-Ornithine <=> L-Glutamate 5-semialdehyde. L-Ornithine + 2-Oxoglutarate <=> L-Glutamate 5-semialdehyde + L-Glutamate (R00667, EC 2.6.1.13). Catalysed by ornithine--oxo-acid transaminase: Tsp_00208, Tsp_13717, Tsp_15709.
L-Glutamate 5-semialdehyde <=> L-Glutamyl 5-phosphate. L-Glutamate 5-semialdehyde + Orthophosphate + NADP+ <=> L-Glutamyl 5-phosphate + NADPH + H+ (R03313, EC 1.2.1.41). Catalysed by delta-1-pyrroline-5-carboxylate synthetase: Tsp_08147.
L-Ornithine <=> Putrescine. L-Ornithine <=> Putrescine + CO2 (R00670, EC 4.1.1.17). Catalysed by ornithine decarboxylase: Tsp_08181, Tsp_10548.
